# Cardiolipin Biosynthesis CL(i-14:0/a-13:0/i-14:0/i-24:0) (SMP0060991, PW061941)

Organism: Homo sapiens
Category: Disease

## Description
Cardiolipin (CL) is an important component of the inner mitochondrial membrane where it constitutes about 20% of the total lipid composition. It is essential for the optimal function of numerous enzymes that are involved in mitochondrial energy metabolism. (Wikipedia) Cardiolipin biosynthesis occurs mainly in the mitochondria, but there also exists an alternative synthesis route for CDP-diacylglycerol that takes place in the endoplasmic reticulum. This second route may supplement this pathway. All membrane-localized enzymes are coloured dark green in the image. First, dihydroxyacetone phosphate (or glycerone phosphate) from glycolysis is used by the cytosolic enzyme glycerol-3-phosphate dehydrogenase [NAD(+)] to synthesize sn-glycerol 3-phosphate. Second, the mitochondrial outer membrane enzyme glycerol-3-phosphate acyltransferase esterifies an acyl-group to the sn-1 position of sn-glycerol 3-phosphate to form 1-acyl-sn-glycerol 3-phosphate (lysophosphatidic acid or LPA). Third, the enzyme 1-acyl-sn-glycerol-3-phosphate acyltransferase converts LPA into phosphatidic acid (PA or 1,2-diacyl-sn-glycerol 3-phosphate) by esterifying an acyl-group to the sn-2 position of the glycerol backbone. PA is then transferred to the inner mitochondrial membrane to continue cardiolipin synthesis. Fourth, magnesium-dependent phosphatidate cytidylyltransferase catalyzes the conversion of PA into CDP-diacylglycerol. Fifth, CDP-diacylglycerol--glycerol-3-phosphate 3-phosphatidyltransferase synthesizes phosphatidylglycerophosphate (PGP). Sixth, phosphatidylglycerophosphatase and protein-tyrosine phosphatase dephosphorylates PGP to form phosphatidylglycerol (PG). Last, cardiolipin synthase catalyzes the synthesis of cardiolipin by transferring a phosphatidyl group from a second CDP-diacylglycerol to PG. It requires a divalent metal cation cofactor. Newly synthesized cardiolipins undergo remodeling, a process carried out by the enzyme tafazzin. A mutated tafazzin gene disrupts this post-synthetic remodeling and causes Barth syndrome (BTHS), an X-linked human disease (PMID: 16973164). BTHS patients seem to lack acyl specificity and consequently, many potential cardiolipin species can exist (PMID: 16226238).

## Reactions
1. NADH + Dihydroxyacetone phosphate + Hydrogen Ion => NAD + Glycerol 3-phosphate; enzyme: Glycerol-3-phosphate dehydrogenase [NAD(+)], cytoplasmic (GPD1)
2. Isotetradecanoyl-CoA + Glycerol 3-phosphate => Coenzyme A + LPA(i-14:0/0:0); enzyme: Glycerol-3-phosphate acyltransferase 1, mitochondrial (GPAM)
3. LPA(i-14:0/0:0) + Anteisotridecanoyl-CoA => Coenzyme A + PA(i-14:0/a-13:0); enzyme: 1-acyl-sn-glycerol-3-phosphate acyltransferase epsilon (AGPAT5)
4. Cytidine triphosphate + PA(i-14:0/a-13:0) => CDP-DG(i-14:0/a-13:0) + Pyrophosphate; enzyme: Phosphatidate cytidylyltransferase 2 (CDS2); EC 2.7.7.41
5. CDP-DG(i-14:0/a-13:0) + Glycerol 3-phosphate => Cytidine monophosphate + PGP(i-14:0/a-13:0); enzyme: CDP-diacylglycerol--glycerol-3-phosphate 3-phosphatidyltransferase, mitochondrial (PGS1); EC 2.7.8.5
6. Water + PGP(i-14:0/a-13:0) => PG(i-14:0/a-13:0) + Phosphate; enzyme: Phosphatidylglycerophosphatase and protein-tyrosine phosphatase 1 (PTPMT1)
7. PG(i-14:0/a-13:0) + CDP-DG(i-14:0/i-24:0) => CL(i-14:0/a-13:0/i-14:0/i-24:0) + Cytidine monophosphate; enzyme: Cardiolipin synthase (CRLS1)

## Linked pathways
Glycolysis via Dihydroxyacetone phosphate

## Proteins
Phosphatidate cytidylyltransferase 2 (CDS2, O95674); Cardiolipin synthase (CRLS1, Q9UJA2); CDP-diacylglycerol--glycerol-3-phosphate 3-phosphatidyltransferase, mitochondrial (PGS1, Q32NB8); Glycerol-3-phosphate acyltransferase 1, mitochondrial (GPAM, Q9HCL2); Glycerol-3-phosphate dehydrogenase [NAD(+)], cytoplasmic (GPD1, P21695); Phosphatidylglycerophosphatase and protein-tyrosine phosphatase 1 (PTPMT1, Q8WUK0); 1-acyl-sn-glycerol-3-phosphate acyltransferase epsilon (AGPAT5, Q9NUQ2)

## Metabolites
Anteisotridecanoyl-CoA; CDP-DG(i-14:0/a-13:0); CDP-DG(i-14:0/i-24:0); CL(i-14:0/a-13:0/i-14:0/i-24:0); Coenzyme A; Cytidine monophosphate; Cytidine triphosphate; Dihydroxyacetone phosphate; Glycerol 3-phosphate; Hydrogen Ion; Isotetradecanoyl-CoA; LPA(i-14:0/0:0); NAD; NADH; PA(i-14:0/a-13:0); PG(i-14:0/a-13:0); PGP(i-14:0/a-13:0); Phosphate; Pyrophosphate; Water

## References
PMID 16678169, PMID 21173190, PMID 22409430, PMID 18238778, PMID 16460752, PMID 24549054, PMID 7772607, PMID 14702039, PMID 17974005